Phosphonate and phosphinate metabolism in Pseudoalteromonas haloplanktis (strain TAC 125)
Subsystem of Path2Models BMID000000141809, a genome-scale metabolic model of Pseudoalteromonas haloplanktis (strain TAC 125). It holds 2 reactions and 2 genes.
The model assigns no subsystems; reactions are grouped by the KEGG pathway of their KEGG reaction, so a group may be only a fragment of its pathway. Arrows are two-way because the pipeline did not curate directions.

- H2O + hydrogen phosphonatoacetate(2-) ⇌ H(+) + acetate + phosphate in the intracellular. Phosphonoacetate phosphonohydrolase (EC 3.11.1.2), encoded by PSHAa0300.
- H(+) + CoA + N-acetyl demethylphosphinothricin ⇌ acetyl-CoA(4-) + demethyl-phosphinothricin in the intracellular. acetyl-CoA:demethylphosphinothricin N-acetyltransferase (EC 2.3.1.-), encoded by PSHAa2486.

Genes: PSHAa0300, PSHAa2486